Generated by homology with MetaCyc database (JunGeng/Microbiota-D3): flavin biosynthesis III (fungi)
Organism: Phocaeicola plebeius DSM 17135
6 reactions and 4 genes.

- GTP + 3 H2O => 2,5-diamino-6-(5-phospho-D-ribosylamino)pyrimidin-4(3H)-one + formate + diphosphate + 2 H+ in the system. GTP cyclohydrolase II (EC 3.5.4.25), encoded by BACPLE_RS00140 [WP_007557720.1].
- D-ribulose 5-phosphate => 1-deoxy-L-glycero-tetrulose 4-phosphate + formate + H+ in the system. 3,4-dihydroxy-2-butanone-4-phosphate synthase;3,4-dihydroxy-2-butanone 4-phosphate synthase;3,4 dihydroxy-2-butanone-4-phosphate synthase (EC 4.1.99.12), encoded by BACPLE_RS00140 [WP_007557720.1].
- 5-amino-6-(D-ribitylamino)uracil + 1-deoxy-L-glycero-tetrulose 4-phosphate => 6,7-dimethyl-8-(1-D-ribityl)lumazine + H+ + phosphate + 2 H2O in the system. 6,7-dimethyl-8-ribityllumazine synthase (EC 2.5.1.78), encoded by ribH [WP_007561085.1].
- 2 6,7-dimethyl-8-(1-D-ribityl)lumazine + H+ => 5-amino-6-(D-ribitylamino)uracil + riboflavin in the system. riboflavine synthetase;riboflavin synthase;riboflaving synthase (EC 2.5.1.9), encoded by BACPLE_RS10450 [WP_007561645.1].
- ATP + riboflavin => ADP + FMN + H+ in the system. riboflavin kinase (EC 2.7.1.26), encoded by BACPLE_RS04725 [WP_007559398.1].
- ATP + FMN + H+ => FAD + diphosphate in the system. FAD synthetase;FMN adenylyltransferase (EC 2.7.7.2), encoded by BACPLE_RS04725 [WP_007559398.1].